Glyoxylate and dicarboxylate metabolism in Fusobacterium nucleatum subsp. nucleatum
Subsystem of 76856.6 (emmamglass/PATHGENN), a genome-scale metabolic model of Fusobacterium nucleatum subsp. nucleatum. It holds 4 reactions and 4 genes.
The model file names no subsystems; reactions are grouped by the subsystem or pathway that their identifiers have in BiGG, VMH, KEGG or MetaCyc, so a group may be only a fragment of its pathway.
Identifiers like fnu:FN0816 are KEGG genes, often of other species, which seem to stand in for this genome's matching genes.

1. (3R)-3-Hydroxybutanoyl-CoA hydro-lyase (rxn30763_c), EC 4.2.1.55
   (R)-3-Hydroxybutanoyl-CoA <=> Crotonyl-CoA + H2O  (cytosol)
   Genes: fnu:FN0816

2. (S)-2-Hydroxy-Acid Oxidase (rxn34231_c), EC 1.1.3.15
   Glycolate + O2 => Glyoxalate + H2O2  (cytosol)
   Genes: dai:Desaci_1796 or fnu:FN1536

3. Nad+ Oxidoreductase (rxn33328_c), EC 1.17.1.9, 1.2.1.2
   NAD + Formate => NADH + CO2  (cytosol)
   Genes: tos:Theos_1375

4. glycine synthase (rxn00908_c), EC 1.4.4.2, 1.8.1.4, 2.1.2.10
   NAD + Glycine + Tetrahydrofolate => NADH + CO2 + NH3 + 5-10-Methylenetetrahydrofolate  (cytosol)